A KEGG organism pathway
Organism: Helicobacter cinaedi CCUG 18818 = ATCC BAA-847 (Prokaryotes > Bacteria > Campylobacterota > Helicobacter)
Genes are placed on KEGG's reference pathway by orthology. The organism may not use every step.

Reaction sequence 1 (genes listed for only part of it):
1. Pyruvate => (R)-2-Methylmalate. Reaction R07399. No gene is listed for this step.
2. (R)-2-Methylmalate <=> 2-Methylmaleate. (R)-2-Methylmalate <=> 2-Methylmaleate + H2O (R03896, EC 4.2.1.35). Catalysed by 3-isopropylmalate/(R)-2-methylmalate dehydratase large subunit: HCBAA847_2345; 3-isopropylmalate/(R)-2-methylmalate dehydratase small subunit: HCBAA847_2346.
3. 2-Methylmaleate <=> D-erythro-3-Methylmalate. 2-Methylmaleate + H2O <=> D-erythro-3-Methylmalate (R03898, EC 4.2.1.35). Catalysed by 3-isopropylmalate/(R)-2-methylmalate dehydratase large subunit: HCBAA847_2345; 3-isopropylmalate/(R)-2-methylmalate dehydratase small subunit: HCBAA847_2346.
4. D-erythro-3-Methylmalate <=> 2-Oxobutanoate. 2-Oxobutanoate + CO2 + NADH + H+ <=> D-erythro-3-Methylmalate + NAD+ (R00994, EC 1.1.1.85). Catalysed by 3-isopropylmalate dehydrogenase: HCBAA847_2347.

Further reactions:
* Pyruvate => (S)-2-Acetolactate. (S)-2-Acetolactate + CO2 <=> 2 Pyruvate (R00226, EC 2.2.1.6). Catalysed by acetolactate synthase I/II/III large subunit: ilvI (HCBAA847_1964); acetolactate synthase I/III small subunit: ilvH (HCBAA847_1963).

Name of this pathway: C5-Branched dibasic acid metabolism - Helicobacter cinaedi CCUG 18818 = ATCC BAA-847
KEGG pathway hcb00660
Class: Metabolism > Carbohydrate metabolism
